One subsystem of 1720194.0 (lanl/friendlyNets), a genome-scale metabolic model of Clostridium sp. AT4: 12 reactions and 10 genes.
The model file names no subsystems; reactions are grouped by the subsystem or pathway that their identifiers have in BiGG, VMH, KEGG or MetaCyc, so a group may be only a fragment of its pathway.

1. CoA:apo-[acyl-carrier-protein] pantetheinephosphotransferase, EC 2.7.8.-, 2.7.8.7
   apo-ACP + CoA <-> Adenosine 3-5-bisphosphate + ACP  (cytosol)
   Genes: WP_066548279.1

2. ATP:pantothenate 4'-phosphotransferase, EC 2.7.1.33
   PAN + ATP -> ADP + H+ + 4-phosphopantothenate  (cytosol)
   Genes: WP_066547377.1

3. (R)-4'-Phosphopantothenate:L-cysteine ligase, EC 6.3.2.5
   CTP + L-Cysteine + 4-phosphopantothenate -> (R)-4'-Phosphopantothenoyl-L-cysteine + PPi + CMP + 2 H+  (cytosol)
   Genes: WP_066547380.1

4. N-[(R)-4'-Phosphopantothenoyl]-L-cysteine carboxy-lyase, EC 4.1.1.36
   H+ + (R)-4'-Phosphopantothenoyl-L-cysteine -> CO2 + Phosphopantetheine  (cytosol)
   Genes: WP_066547380.1

5. ATP:pantetheine-4'-phosphate adenylyltransferase, EC 2.7.7.3
   Phosphopantetheine + ATP -> PPi + Dephospho-CoA  (cytosol)
   Genes: WP_066548300.1

6. ATP:dephospho-CoA 3'-phosphotransferase, EC 2.7.1.24
   Dephospho-CoA + ATP -> ADP + CoA + H+  (cytosol)
   Genes: WP_066548684.1

7. (R)-4'-Phosphopantothenate:L-cysteine ligase, EC 6.3.2.5, 6.3.2.51
   ATP + L-Cysteine + 4-phosphopantothenate -> PPi + AMP + 2 H+ + (R)-4'-Phosphopantothenoyl-L-cysteine  (cytosol)
   Genes: WP_066547380.1

8. ATP:pantothenate 4'-phosphotransferase, EC 2.7.1.33
   N-Pantothenoylcysteine + ATP -> ADP + H+ + (R)-4'-Phosphopantothenoyl-L-cysteine  (cytosol)
   Genes: WP_066547377.1

9. (R)-Pantoate:NADP+ 2-oxidoreductase, EC 1.1.1.169
   Pantoate + NADP <-> 2-Dehydropantoate + NADPH + H+  (cytosol)
   Genes: WP_066543090.1

10. ATP:pantothenate 4'-phosphotransferase, EC 2.7.1.33, 2.7.1.34
   Pantetheine + ATP -> ADP + H+ + Phosphopantetheine  (cytosol)
   Genes: WP_066547377.1

11. 2,3-Dihydroxy-3-methylbutanoate:NADP+ oxidoreductase (isomerizing), EC 1.1.1.86
   ALCTT + NADPH + H+ <-> NADP + 2,3-Dihydroxy-isovalerate  (cytosol)
   Genes: WP_066543932.1

12. 2,3-Dihydroxy-3-methylbutanoate hydro-lyase, EC 4.2.1.9
   2,3-Dihydroxy-isovalerate -> 3-Methyl-2-oxobutanoate + H2O  (cytosol)
   Genes: WP_066544573.1 or WP_066546255.1 or WP_066543212.1

Subsystem: Pantothenate and CoA biosynthesis